ecModel_batch (SysBioChalmers/EnzymeConstrained_humanModels): Leukotriene metabolism (part 7 of 11)
Organism: Homo sapiens
2101 reactions and 206 genes.

1203. (No52)
   pmet_HMR_1088 [cytosol] + 9.4162e-06 prot_Q8IUH5 [extracellular] -> acetyl-CoA [cytosol] + leukotriene E4 [cytosol]
   Genes: ZDHHC17

1204. (No53)
   pmet_HMR_1088 [cytosol] + 9.4162e-06 prot_Q9Y397 [extracellular] -> acetyl-CoA [cytosol] + leukotriene E4 [cytosol]
   Genes: ZDHHC9

1205. (No54)
   pmet_HMR_1088 [cytosol] + 9.4162e-06 prot_Q9H8X9 [extracellular] -> acetyl-CoA [cytosol] + leukotriene E4 [cytosol]
   Genes: ZDHHC11

1206. (No55)
   pmet_HMR_1088 [cytosol] + 9.4162e-06 prot_Q5SZD4 [extracellular] -> acetyl-CoA [cytosol] + leukotriene E4 [cytosol]
   Genes: GLYATL3

1207. (No56)
   pmet_HMR_1088 [cytosol] + 9.4162e-06 prot_Q9NUE0 [extracellular] -> acetyl-CoA [cytosol] + leukotriene E4 [cytosol]
   Genes: ZDHHC18

1208. (No57)
   pmet_HMR_1088 [cytosol] + 9.4162e-06 prot_P0C7U3 [extracellular] -> acetyl-CoA [cytosol] + leukotriene E4 [cytosol]
   Genes: ZDHHC11B

1209. (No58)
   pmet_HMR_1088 [cytosol] + 9.4162e-06 prot_Q93015 [extracellular] -> acetyl-CoA [cytosol] + leukotriene E4 [cytosol]
   Genes: NAA80

1210. (arm)
   CoA + H+ + N-acetyl-LTE4 -> pmet_HMR_1091  (nucleus)
   Genes: ZDHHC6 or HHAT or LPCAT2 or NAT14 or SH3GLB1 or ZDHHC8 or PNPLA3 or NAA10 or PORCN or ZDHHC15 or PLA2G15 or ZDHHC2 or YKT6 or NAT9 or NAA40 or LPCAT3 or NAA50 or NAA60 or LPGAT1 or MBOAT7 or PLAAT2 or NAT10 or ZDHHC4 or ESCO1 or MBOAT2 or NAT8 or LIPT1 or LPCAT1 or ZDHHC7 or ZDHHC5 or ZDHHC1 or ZDHHC12 or ZDHHC3 or ZDHHC19 or NAT16 or ZDHHC16 or ESCO2 or MBOAT1 or LCLAT1 or NAA20 or ZDHHC24 or ZDHHC14 or ZDHHC21 or LPCAT4 or ZDHHC13 or ZDHHC22 or MBOAT4 or ZDHHC20 or DGAT2L6 or ZDHHC23 or SATL1 or ZDHHC17 or ZDHHC9 or ZDHHC11 or GLYATL3 or ZDHHC18 or ZDHHC11B or NAA80

1211. (No1)
   9.4162e-06 prot_Q9H6R6 [extracellular] + pmet_HMR_1091 [nucleus] -> acetyl-CoA [nucleus] + leukotriene E4 [nucleus]
   Genes: ZDHHC6

1212. (reversible) (arm)
   acetyl-CoA + leukotriene E4 -> pmet_HMR_1091_REV  (nucleus)
   Genes: ZDHHC6 or HHAT or LPCAT2 or NAT14 or SH3GLB1 or ZDHHC8 or PNPLA3 or NAA10 or PORCN or ZDHHC15 or PLA2G15 or ZDHHC2 or YKT6 or NAT9 or NAA40 or LPCAT3 or NAA50 or NAA60 or LPGAT1 or MBOAT7 or PLAAT2 or NAT10 or ZDHHC4 or ESCO1 or MBOAT2 or NAT8 or LIPT1 or LPCAT1 or ZDHHC7 or ZDHHC5 or ZDHHC1 or ZDHHC12 or ZDHHC3 or ZDHHC19 or NAT16 or ZDHHC16 or ESCO2 or MBOAT1 or LCLAT1 or NAA20 or ZDHHC24 or ZDHHC14 or ZDHHC21 or LPCAT4 or ZDHHC13 or ZDHHC22 or MBOAT4 or ZDHHC20 or DGAT2L6 or ZDHHC23 or SATL1 or ZDHHC17 or ZDHHC9 or ZDHHC11 or GLYATL3 or ZDHHC18 or ZDHHC11B or NAA80

1213. (reversible) (No1)
   7.215e-06 prot_Q9H6R6 [extracellular] + pmet_HMR_1091_REV [nucleus] -> CoA [nucleus] + H+ [nucleus] + N-acetyl-LTE4 [nucleus]
   Genes: ZDHHC6

1214. (reversible) (No2)
   7.215e-06 prot_Q5VTY9 [extracellular] + pmet_HMR_1091_REV [nucleus] -> CoA [nucleus] + H+ [nucleus] + N-acetyl-LTE4 [nucleus]
   Genes: HHAT

1215. (reversible) (No3)
   0.00038389 prot_Q7L5N7 [extracellular] + pmet_HMR_1091_REV [nucleus] -> CoA [nucleus] + H+ [nucleus] + N-acetyl-LTE4 [nucleus]
   Genes: LPCAT2

1216. (reversible) (No4)
   7.215e-06 prot_Q8WUY8 [extracellular] + pmet_HMR_1091_REV [nucleus] -> CoA [nucleus] + H+ [nucleus] + N-acetyl-LTE4 [nucleus]
   Genes: NAT14

1217. (reversible) (No5)
   7.215e-06 prot_Q9Y371 [extracellular] + pmet_HMR_1091_REV [nucleus] -> CoA [nucleus] + H+ [nucleus] + N-acetyl-LTE4 [nucleus]
   Genes: SH3GLB1

1218. (reversible) (No6)
   7.215e-06 prot_Q9ULC8 [extracellular] + pmet_HMR_1091_REV [nucleus] -> CoA [nucleus] + H+ [nucleus] + N-acetyl-LTE4 [nucleus]
   Genes: ZDHHC8

1219. (reversible) (No7)
   3.1095e-08 prot_Q9NST1 [extracellular] + pmet_HMR_1091_REV [nucleus] -> CoA [nucleus] + H+ [nucleus] + N-acetyl-LTE4 [nucleus]
   Genes: PNPLA3

1220. (reversible) (No8)
   9.2593e-05 prot_P41227 [extracellular] + pmet_HMR_1091_REV [nucleus] -> CoA [nucleus] + H+ [nucleus] + N-acetyl-LTE4 [nucleus]
   Genes: NAA10

1221. (reversible) (No9)
   7.215e-06 prot_Q9H237 [extracellular] + pmet_HMR_1091_REV [nucleus] -> CoA [nucleus] + H+ [nucleus] + N-acetyl-LTE4 [nucleus]
   Genes: PORCN

1222. (reversible) (No10)
   7.215e-06 prot_Q96MV8 [extracellular] + pmet_HMR_1091_REV [nucleus] -> CoA [nucleus] + H+ [nucleus] + N-acetyl-LTE4 [nucleus]
   Genes: ZDHHC15

1223. (reversible) (No11)
   7.215e-06 prot_Q8NCC3 [extracellular] + pmet_HMR_1091_REV [nucleus] -> CoA [nucleus] + H+ [nucleus] + N-acetyl-LTE4 [nucleus]
   Genes: PLA2G15

1224. (reversible) (No12)
   7.215e-06 prot_Q9UIJ5 [extracellular] + pmet_HMR_1091_REV [nucleus] -> CoA [nucleus] + H+ [nucleus] + N-acetyl-LTE4 [nucleus]
   Genes: ZDHHC2

1225. (reversible) (No13)
   7.215e-06 prot_O15498 [extracellular] + pmet_HMR_1091_REV [nucleus] -> CoA [nucleus] + H+ [nucleus] + N-acetyl-LTE4 [nucleus]
   Genes: YKT6

1226. (reversible) (No14)
   7.215e-06 prot_Q9BTE0 [extracellular] + pmet_HMR_1091_REV [nucleus] -> CoA [nucleus] + H+ [nucleus] + N-acetyl-LTE4 [nucleus]
   Genes: NAT9

1227. (reversible) (No15)
   7.215e-06 prot_Q86UY6 [extracellular] + pmet_HMR_1091_REV [nucleus] -> CoA [nucleus] + H+ [nucleus] + N-acetyl-LTE4 [nucleus]
   Genes: NAA40

1228. (reversible) (No16)
   0.00038389 prot_Q6P1A2 [extracellular] + pmet_HMR_1091_REV [nucleus] -> CoA [nucleus] + H+ [nucleus] + N-acetyl-LTE4 [nucleus]
   Genes: LPCAT3

1229. (reversible) (No17)
   0.0015432 prot_Q9GZZ1 [extracellular] + pmet_HMR_1091_REV [nucleus] -> CoA [nucleus] + H+ [nucleus] + N-acetyl-LTE4 [nucleus]
   Genes: NAA50

1230. (reversible) (No18)
   7.215e-06 prot_Q9H7X0 [extracellular] + pmet_HMR_1091_REV [nucleus] -> CoA [nucleus] + H+ [nucleus] + N-acetyl-LTE4 [nucleus]
   Genes: NAA60

1231. (reversible) (No19)
   7.215e-06 prot_Q92604 [extracellular] + pmet_HMR_1091_REV [nucleus] -> CoA [nucleus] + H+ [nucleus] + N-acetyl-LTE4 [nucleus]
   Genes: LPGAT1

1232. (reversible) (No20)
   7.215e-06 prot_Q96N66 [extracellular] + pmet_HMR_1091_REV [nucleus] -> CoA [nucleus] + H+ [nucleus] + N-acetyl-LTE4 [nucleus]
   Genes: MBOAT7

1233. (reversible) (No21)
   7.215e-06 prot_Q9NWW9 [extracellular] + pmet_HMR_1091_REV [nucleus] -> CoA [nucleus] + H+ [nucleus] + N-acetyl-LTE4 [nucleus]
   Genes: PLAAT2

1234. (reversible) (No22)
   7.215e-06 prot_Q9H0A0 [extracellular] + pmet_HMR_1091_REV [nucleus] -> CoA [nucleus] + H+ [nucleus] + N-acetyl-LTE4 [nucleus]
   Genes: NAT10

1235. (reversible) (No23)
   7.215e-06 prot_Q9NPG8 [extracellular] + pmet_HMR_1091_REV [nucleus] -> CoA [nucleus] + H+ [nucleus] + N-acetyl-LTE4 [nucleus]
   Genes: ZDHHC4

1236. (reversible) (No24)
   7.215e-06 prot_Q5FWF5 [extracellular] + pmet_HMR_1091_REV [nucleus] -> CoA [nucleus] + H+ [nucleus] + N-acetyl-LTE4 [nucleus]
   Genes: ESCO1

1237. (reversible) (No25)
   7.215e-06 prot_Q6ZWT7 [extracellular] + pmet_HMR_1091_REV [nucleus] -> CoA [nucleus] + H+ [nucleus] + N-acetyl-LTE4 [nucleus]
   Genes: MBOAT2

1238. (reversible) (No26)
   7.215e-06 prot_Q9UHE5 [extracellular] + pmet_HMR_1091_REV [nucleus] -> CoA [nucleus] + H+ [nucleus] + N-acetyl-LTE4 [nucleus]
   Genes: NAT8

1239. (reversible) (No27)
   7.215e-06 prot_Q9Y234 [extracellular] + pmet_HMR_1091_REV [nucleus] -> CoA [nucleus] + H+ [nucleus] + N-acetyl-LTE4 [nucleus]
   Genes: LIPT1

1240. (reversible) (No28)
   0.00038389 prot_Q8NF37 [extracellular] + pmet_HMR_1091_REV [nucleus] -> CoA [nucleus] + H+ [nucleus] + N-acetyl-LTE4 [nucleus]
   Genes: LPCAT1

1241. (reversible) (No29)
   7.215e-06 prot_Q9NXF8 [extracellular] + pmet_HMR_1091_REV [nucleus] -> CoA [nucleus] + H+ [nucleus] + N-acetyl-LTE4 [nucleus]
   Genes: ZDHHC7

1242. (reversible) (No30)
   7.215e-06 prot_Q9C0B5 [extracellular] + pmet_HMR_1091_REV [nucleus] -> CoA [nucleus] + H+ [nucleus] + N-acetyl-LTE4 [nucleus]
   Genes: ZDHHC5

1243. (reversible) (No31)
   7.215e-06 prot_Q8WTX9 [extracellular] + pmet_HMR_1091_REV [nucleus] -> CoA [nucleus] + H+ [nucleus] + N-acetyl-LTE4 [nucleus]
   Genes: ZDHHC1

1244. (reversible) (No32)
   7.215e-06 prot_Q96GR4 [extracellular] + pmet_HMR_1091_REV [nucleus] -> CoA [nucleus] + H+ [nucleus] + N-acetyl-LTE4 [nucleus]
   Genes: ZDHHC12

1245. (reversible) (No33)
   7.215e-06 prot_Q9NYG2 [extracellular] + pmet_HMR_1091_REV [nucleus] -> CoA [nucleus] + H+ [nucleus] + N-acetyl-LTE4 [nucleus]
   Genes: ZDHHC3

1246. (reversible) (No34)
   7.215e-06 prot_Q8WVZ1 [extracellular] + pmet_HMR_1091_REV [nucleus] -> CoA [nucleus] + H+ [nucleus] + N-acetyl-LTE4 [nucleus]
   Genes: ZDHHC19

1247. (reversible) (No35)
   7.215e-06 prot_Q8N8M0 [extracellular] + pmet_HMR_1091_REV [nucleus] -> CoA [nucleus] + H+ [nucleus] + N-acetyl-LTE4 [nucleus]
   Genes: NAT16

1248. (reversible) (No36)
   7.215e-06 prot_Q969W1 [extracellular] + pmet_HMR_1091_REV [nucleus] -> CoA [nucleus] + H+ [nucleus] + N-acetyl-LTE4 [nucleus]
   Genes: ZDHHC16

1249. (reversible) (No37)
   7.215e-06 prot_Q56NI9 [extracellular] + pmet_HMR_1091_REV [nucleus] -> CoA [nucleus] + H+ [nucleus] + N-acetyl-LTE4 [nucleus]
   Genes: ESCO2

1250. (reversible) (No38)
   7.215e-06 prot_Q6ZNC8 [extracellular] + pmet_HMR_1091_REV [nucleus] -> CoA [nucleus] + H+ [nucleus] + N-acetyl-LTE4 [nucleus]
   Genes: MBOAT1

1251. (reversible) (No39)
   7.215e-06 prot_Q6UWP7 [extracellular] + pmet_HMR_1091_REV [nucleus] -> CoA [nucleus] + H+ [nucleus] + N-acetyl-LTE4 [nucleus]
   Genes: LCLAT1

1252. (reversible) (No40)
   0.0015432 prot_P61599 [extracellular] + pmet_HMR_1091_REV [nucleus] -> CoA [nucleus] + H+ [nucleus] + N-acetyl-LTE4 [nucleus]
   Genes: NAA20

1253. (reversible) (No41)
   7.215e-06 prot_Q6UX98 [extracellular] + pmet_HMR_1091_REV [nucleus] -> CoA [nucleus] + H+ [nucleus] + N-acetyl-LTE4 [nucleus]
   Genes: ZDHHC24

1254. (reversible) (No42)
   7.215e-06 prot_Q8IZN3 [extracellular] + pmet_HMR_1091_REV [nucleus] -> CoA [nucleus] + H+ [nucleus] + N-acetyl-LTE4 [nucleus]
   Genes: ZDHHC14

1255. (reversible) (No43)
   7.215e-06 prot_Q8IVQ6 [extracellular] + pmet_HMR_1091_REV [nucleus] -> CoA [nucleus] + H+ [nucleus] + N-acetyl-LTE4 [nucleus]
   Genes: ZDHHC21

1256. (reversible) (No44)
   0.00038389 prot_Q643R3 [extracellular] + pmet_HMR_1091_REV [nucleus] -> CoA [nucleus] + H+ [nucleus] + N-acetyl-LTE4 [nucleus]
   Genes: LPCAT4

1257. (reversible) (No45)
   7.215e-06 prot_Q8IUH4 [extracellular] + pmet_HMR_1091_REV [nucleus] -> CoA [nucleus] + H+ [nucleus] + N-acetyl-LTE4 [nucleus]
   Genes: ZDHHC13

1258. (reversible) (No46)
   7.215e-06 prot_Q8N966 [extracellular] + pmet_HMR_1091_REV [nucleus] -> CoA [nucleus] + H+ [nucleus] + N-acetyl-LTE4 [nucleus]
   Genes: ZDHHC22

1259. (reversible) (No47)
   7.215e-06 prot_Q96T53 [extracellular] + pmet_HMR_1091_REV [nucleus] -> CoA [nucleus] + H+ [nucleus] + N-acetyl-LTE4 [nucleus]
   Genes: MBOAT4

1260. (reversible) (No48)
   7.215e-06 prot_Q5W0Z9 [extracellular] + pmet_HMR_1091_REV [nucleus] -> CoA [nucleus] + H+ [nucleus] + N-acetyl-LTE4 [nucleus]
   Genes: ZDHHC20

1261. (reversible) (No49)
   7.215e-06 prot_Q6ZPD8 [extracellular] + pmet_HMR_1091_REV [nucleus] -> CoA [nucleus] + H+ [nucleus] + N-acetyl-LTE4 [nucleus]
   Genes: DGAT2L6

1262. (reversible) (No50)
   7.215e-06 prot_Q8IYP9 [extracellular] + pmet_HMR_1091_REV [nucleus] -> CoA [nucleus] + H+ [nucleus] + N-acetyl-LTE4 [nucleus]
   Genes: ZDHHC23

1263. (No2)
   9.4162e-06 prot_Q5VTY9 [extracellular] + pmet_HMR_1091 [nucleus] -> acetyl-CoA [nucleus] + leukotriene E4 [nucleus]
   Genes: HHAT

1264. (No3)
   0.00038389 prot_Q7L5N7 [extracellular] + pmet_HMR_1091 [nucleus] -> acetyl-CoA [nucleus] + leukotriene E4 [nucleus]
   Genes: LPCAT2

1265. (No4)
   9.4162e-06 prot_Q8WUY8 [extracellular] + pmet_HMR_1091 [nucleus] -> acetyl-CoA [nucleus] + leukotriene E4 [nucleus]
   Genes: NAT14

1266. (No5)
   4.2735e-08 prot_Q9Y371 [extracellular] + pmet_HMR_1091 [nucleus] -> acetyl-CoA [nucleus] + leukotriene E4 [nucleus]
   Genes: SH3GLB1

1267. (No6)
   9.4162e-06 prot_Q9ULC8 [extracellular] + pmet_HMR_1091 [nucleus] -> acetyl-CoA [nucleus] + leukotriene E4 [nucleus]
   Genes: ZDHHC8

1268. (No7)
   3.1095e-08 prot_Q9NST1 [extracellular] + pmet_HMR_1091 [nucleus] -> acetyl-CoA [nucleus] + leukotriene E4 [nucleus]
   Genes: PNPLA3

1269. (No8)
   9.2593e-05 prot_P41227 [extracellular] + pmet_HMR_1091 [nucleus] -> acetyl-CoA [nucleus] + leukotriene E4 [nucleus]
   Genes: NAA10

1270. (No9)
   9.4162e-06 prot_Q9H237 [extracellular] + pmet_HMR_1091 [nucleus] -> acetyl-CoA [nucleus] + leukotriene E4 [nucleus]
   Genes: PORCN

1271. (No10)
   9.4162e-06 prot_Q96MV8 [extracellular] + pmet_HMR_1091 [nucleus] -> acetyl-CoA [nucleus] + leukotriene E4 [nucleus]
   Genes: ZDHHC15

1272. (No11)
   9.4162e-06 prot_Q8NCC3 [extracellular] + pmet_HMR_1091 [nucleus] -> acetyl-CoA [nucleus] + leukotriene E4 [nucleus]
   Genes: PLA2G15

1273. (No12)
   9.4162e-06 prot_Q9UIJ5 [extracellular] + pmet_HMR_1091 [nucleus] -> acetyl-CoA [nucleus] + leukotriene E4 [nucleus]
   Genes: ZDHHC2

1274. (No13)
   9.4162e-06 prot_O15498 [extracellular] + pmet_HMR_1091 [nucleus] -> acetyl-CoA [nucleus] + leukotriene E4 [nucleus]
   Genes: YKT6

1275. (No14)
   9.4162e-06 prot_Q9BTE0 [extracellular] + pmet_HMR_1091 [nucleus] -> acetyl-CoA [nucleus] + leukotriene E4 [nucleus]
   Genes: NAT9

1276. (No15)
   9.4162e-06 prot_Q86UY6 [extracellular] + pmet_HMR_1091 [nucleus] -> acetyl-CoA [nucleus] + leukotriene E4 [nucleus]
   Genes: NAA40

1277. (No16)
   0.00038389 prot_Q6P1A2 [extracellular] + pmet_HMR_1091 [nucleus] -> acetyl-CoA [nucleus] + leukotriene E4 [nucleus]
   Genes: LPCAT3

1278. (No17)
   0.0015432 prot_Q9GZZ1 [extracellular] + pmet_HMR_1091 [nucleus] -> acetyl-CoA [nucleus] + leukotriene E4 [nucleus]
   Genes: NAA50

1279. (No18)
   6.4901e-05 prot_Q9H7X0 [extracellular] + pmet_HMR_1091 [nucleus] -> acetyl-CoA [nucleus] + leukotriene E4 [nucleus]
   Genes: NAA60

1280. (No19)
   9.4162e-06 prot_Q92604 [extracellular] + pmet_HMR_1091 [nucleus] -> acetyl-CoA [nucleus] + leukotriene E4 [nucleus]
   Genes: LPGAT1

1281. (No20)
   9.4162e-06 prot_Q96N66 [extracellular] + pmet_HMR_1091 [nucleus] -> acetyl-CoA [nucleus] + leukotriene E4 [nucleus]
   Genes: MBOAT7

1282. (No21)
   9.4162e-06 prot_Q9NWW9 [extracellular] + pmet_HMR_1091 [nucleus] -> acetyl-CoA [nucleus] + leukotriene E4 [nucleus]
   Genes: PLAAT2

1283. (No22)
   9.4162e-06 prot_Q9H0A0 [extracellular] + pmet_HMR_1091 [nucleus] -> acetyl-CoA [nucleus] + leukotriene E4 [nucleus]
   Genes: NAT10

1284. (No23)
   9.4162e-06 prot_Q9NPG8 [extracellular] + pmet_HMR_1091 [nucleus] -> acetyl-CoA [nucleus] + leukotriene E4 [nucleus]
   Genes: ZDHHC4

1285. (No24)
   9.4162e-06 prot_Q5FWF5 [extracellular] + pmet_HMR_1091 [nucleus] -> acetyl-CoA [nucleus] + leukotriene E4 [nucleus]
   Genes: ESCO1

1286. (No25)
   9.4162e-06 prot_Q6ZWT7 [extracellular] + pmet_HMR_1091 [nucleus] -> acetyl-CoA [nucleus] + leukotriene E4 [nucleus]
   Genes: MBOAT2

1287. (No26)
   9.4162e-06 prot_Q9UHE5 [extracellular] + pmet_HMR_1091 [nucleus] -> acetyl-CoA [nucleus] + leukotriene E4 [nucleus]
   Genes: NAT8

1288. (No27)
   9.4162e-06 prot_Q9Y234 [extracellular] + pmet_HMR_1091 [nucleus] -> acetyl-CoA [nucleus] + leukotriene E4 [nucleus]
   Genes: LIPT1

1289. (No28)
   0.00038389 prot_Q8NF37 [extracellular] + pmet_HMR_1091 [nucleus] -> acetyl-CoA [nucleus] + leukotriene E4 [nucleus]
   Genes: LPCAT1

1290. (No29)
   9.4162e-06 prot_Q9NXF8 [extracellular] + pmet_HMR_1091 [nucleus] -> acetyl-CoA [nucleus] + leukotriene E4 [nucleus]
   Genes: ZDHHC7

1291. (No30)
   9.4162e-06 prot_Q9C0B5 [extracellular] + pmet_HMR_1091 [nucleus] -> acetyl-CoA [nucleus] + leukotriene E4 [nucleus]
   Genes: ZDHHC5

1292. (No31)
   9.4162e-06 prot_Q8WTX9 [extracellular] + pmet_HMR_1091 [nucleus] -> acetyl-CoA [nucleus] + leukotriene E4 [nucleus]
   Genes: ZDHHC1

1293. (No32)
   9.4162e-06 prot_Q96GR4 [extracellular] + pmet_HMR_1091 [nucleus] -> acetyl-CoA [nucleus] + leukotriene E4 [nucleus]
   Genes: ZDHHC12

1294. (No33)
   9.4162e-06 prot_Q9NYG2 [extracellular] + pmet_HMR_1091 [nucleus] -> acetyl-CoA [nucleus] + leukotriene E4 [nucleus]
   Genes: ZDHHC3

1295. (No34)
   9.4162e-06 prot_Q8WVZ1 [extracellular] + pmet_HMR_1091 [nucleus] -> acetyl-CoA [nucleus] + leukotriene E4 [nucleus]
   Genes: ZDHHC19

1296. (No35)
   9.4162e-06 prot_Q8N8M0 [extracellular] + pmet_HMR_1091 [nucleus] -> acetyl-CoA [nucleus] + leukotriene E4 [nucleus]
   Genes: NAT16

1297. (No36)
   9.4162e-06 prot_Q969W1 [extracellular] + pmet_HMR_1091 [nucleus] -> acetyl-CoA [nucleus] + leukotriene E4 [nucleus]
   Genes: ZDHHC16

1298. (No37)
   9.4162e-06 prot_Q56NI9 [extracellular] + pmet_HMR_1091 [nucleus] -> acetyl-CoA [nucleus] + leukotriene E4 [nucleus]
   Genes: ESCO2

1299. (No38)
   9.4162e-06 prot_Q6ZNC8 [extracellular] + pmet_HMR_1091 [nucleus] -> acetyl-CoA [nucleus] + leukotriene E4 [nucleus]
   Genes: MBOAT1

1300. (No39)
   9.4162e-06 prot_Q6UWP7 [extracellular] + pmet_HMR_1091 [nucleus] -> acetyl-CoA [nucleus] + leukotriene E4 [nucleus]
   Genes: LCLAT1

1301. (No40)
   0.0015432 prot_P61599 [extracellular] + pmet_HMR_1091 [nucleus] -> acetyl-CoA [nucleus] + leukotriene E4 [nucleus]
   Genes: NAA20

1302. (No41)
   9.4162e-06 prot_Q6UX98 [extracellular] + pmet_HMR_1091 [nucleus] -> acetyl-CoA [nucleus] + leukotriene E4 [nucleus]
   Genes: ZDHHC24

1303. (No42)
   9.4162e-06 prot_Q8IZN3 [extracellular] + pmet_HMR_1091 [nucleus] -> acetyl-CoA [nucleus] + leukotriene E4 [nucleus]
   Genes: ZDHHC14

1304. (No43)
   9.4162e-06 prot_Q8IVQ6 [extracellular] + pmet_HMR_1091 [nucleus] -> acetyl-CoA [nucleus] + leukotriene E4 [nucleus]
   Genes: ZDHHC21

1305. (No44)
   0.00038389 prot_Q643R3 [extracellular] + pmet_HMR_1091 [nucleus] -> acetyl-CoA [nucleus] + leukotriene E4 [nucleus]
   Genes: LPCAT4

1306. (No45)
   9.4162e-06 prot_Q8IUH4 [extracellular] + pmet_HMR_1091 [nucleus] -> acetyl-CoA [nucleus] + leukotriene E4 [nucleus]
   Genes: ZDHHC13

1307. (No46)
   9.4162e-06 prot_Q8N966 [extracellular] + pmet_HMR_1091 [nucleus] -> acetyl-CoA [nucleus] + leukotriene E4 [nucleus]
   Genes: ZDHHC22

1308. (No47)
   9.4162e-06 prot_Q96T53 [extracellular] + pmet_HMR_1091 [nucleus] -> acetyl-CoA [nucleus] + leukotriene E4 [nucleus]
   Genes: MBOAT4

1309. (No48)
   9.4162e-06 prot_Q5W0Z9 [extracellular] + pmet_HMR_1091 [nucleus] -> acetyl-CoA [nucleus] + leukotriene E4 [nucleus]
   Genes: ZDHHC20

1310. (No49)
   9.4162e-06 prot_Q6ZPD8 [extracellular] + pmet_HMR_1091 [nucleus] -> acetyl-CoA [nucleus] + leukotriene E4 [nucleus]
   Genes: DGAT2L6

1311. (No50)
   9.4162e-06 prot_Q8IYP9 [extracellular] + pmet_HMR_1091 [nucleus] -> acetyl-CoA [nucleus] + leukotriene E4 [nucleus]
   Genes: ZDHHC23

1312. (No51)
   9.4162e-06 prot_Q86VE3 [extracellular] + pmet_HMR_1091 [nucleus] -> acetyl-CoA [nucleus] + leukotriene E4 [nucleus]
   Genes: SATL1

1313. (No52)
   9.4162e-06 prot_Q8IUH5 [extracellular] + pmet_HMR_1091 [nucleus] -> acetyl-CoA [nucleus] + leukotriene E4 [nucleus]
   Genes: ZDHHC17

1314. (No53)
   9.4162e-06 prot_Q9Y397 [extracellular] + pmet_HMR_1091 [nucleus] -> acetyl-CoA [nucleus] + leukotriene E4 [nucleus]
   Genes: ZDHHC9

1315. (No54)
   9.4162e-06 prot_Q9H8X9 [extracellular] + pmet_HMR_1091 [nucleus] -> acetyl-CoA [nucleus] + leukotriene E4 [nucleus]
   Genes: ZDHHC11

1316. (No55)
   9.4162e-06 prot_Q5SZD4 [extracellular] + pmet_HMR_1091 [nucleus] -> acetyl-CoA [nucleus] + leukotriene E4 [nucleus]
   Genes: GLYATL3

1317. (No56)
   9.4162e-06 prot_Q9NUE0 [extracellular] + pmet_HMR_1091 [nucleus] -> acetyl-CoA [nucleus] + leukotriene E4 [nucleus]
   Genes: ZDHHC18

1318. (No57)
   9.4162e-06 prot_P0C7U3 [extracellular] + pmet_HMR_1091 [nucleus] -> acetyl-CoA [nucleus] + leukotriene E4 [nucleus]
   Genes: ZDHHC11B

1319. (No58)
   9.4162e-06 prot_Q93015 [extracellular] + pmet_HMR_1091 [nucleus] -> acetyl-CoA [nucleus] + leukotriene E4 [nucleus]
   Genes: NAA80

1320. (arm)
   5,6-epoxytetraene + H2O + NADP+ -> pmet_HMR_1093  (cytosol)
   Genes: ALOX5 or ALOX12

1321. (No1)
   0.034722 prot_P09917 [extracellular] + pmet_HMR_1093 [cytosol] -> H+ [cytosol] + leukotriene A4 [cytosol] + NADPH [cytosol] + O2 [cytosol]
   Genes: ALOX5

1322. (reversible) (arm)
   H+ + leukotriene A4 + NADPH + O2 -> pmet_HMR_1093_REV  (cytosol)
   Genes: ALOX5 or ALOX12

1323. (reversible) (No1)
   0.034722 prot_P09917 [extracellular] + pmet_HMR_1093_REV [cytosol] -> 5,6-epoxytetraene [cytosol] + H2O [cytosol] + NADP+ [cytosol]
   Genes: ALOX5

1324. (reversible) (No2)
   2.1204e-05 prot_P18054 [extracellular] + pmet_HMR_1093_REV [cytosol] -> 5,6-epoxytetraene [cytosol] + H2O [cytosol] + NADP+ [cytosol]
   Genes: ALOX12

1325. (No2)
   6.0386e-06 prot_P18054 [extracellular] + pmet_HMR_1093 [cytosol] -> H+ [cytosol] + leukotriene A4 [cytosol] + NADPH [cytosol] + O2 [cytosol]
   Genes: ALOX12

1326. (No1)
   15-oxo-lipoxin A4 [cytosol] + H+ [cytosol] + NADH [cytosol] + 5.5556e-06 prot_P15428 [extracellular] -> lipoxin A4 [cytosol] + NAD+ [cytosol]
   Genes: HPGD

1327. (reversible) (No1)
   lipoxin A4 [cytosol] + NAD+ [cytosol] + 5.9102e-06 prot_P15428 [extracellular] -> 15-oxo-lipoxin A4 [cytosol] + H+ [cytosol] + NADH [cytosol]
   Genes: HPGD

1328. (reversible) (arm)
   15-oxo-lipoxin A4 + H+ + NADPH -> pmet_HMR_1098_REV  (cytosol)
   Genes: HSD17B14 or HSD3B7 or DHRS2 or HTATIP2 or RDH10 or MDH1B or RDH12 or CBR4 or CTBP1 or RDH13 or BDH2 or HSD11B1L or SDR9C7 or SDR16C5 or HSD11B2 or SDR42E2 or SDR42E1 or WWOX or AKR1C1 or ADH5 or AKR1B10 or HSD17B11 or AKR1C4 or HSD17B8 or AKR1B15 or RDH14

1329. (reversible) (No1)
   1.5518e-06 prot_Q9BPX1 [extracellular] + pmet_HMR_1098_REV [cytosol] -> 13,14-dihydro-15-oxo-lipoxin A4 [cytosol] + NADP+ [cytosol]
   Genes: HSD17B14

1330. (arm)
   13,14-dihydro-15-oxo-lipoxin A4 + NADP+ -> pmet_HMR_1098  (cytosol)
   Genes: HSD17B14 or HSD3B7 or DHRS2 or HTATIP2 or RDH10 or MDH1B or RDH12 or CBR4 or CTBP1 or RDH13 or BDH2 or HSD11B1L or SDR9C7 or SDR16C5 or HSD11B2 or SDR42E2 or SDR42E1 or WWOX or AKR1C1 or ADH5 or AKR1B10 or HSD17B11 or AKR1C4 or HSD17B8 or AKR1B15 or RDH14

1331. (No1)
   1.1067e-06 prot_Q9BPX1 [extracellular] + pmet_HMR_1098 [cytosol] -> 15-oxo-lipoxin A4 [cytosol] + H+ [cytosol] + NADPH [cytosol]
   Genes: HSD17B14

1332. (No2)
   0.0015753 prot_Q9H2F3 [extracellular] + pmet_HMR_1098 [cytosol] -> 15-oxo-lipoxin A4 [cytosol] + H+ [cytosol] + NADPH [cytosol]
   Genes: HSD3B7

1333. (No3)
   1.1067e-06 prot_Q13268 [extracellular] + pmet_HMR_1098 [cytosol] -> 15-oxo-lipoxin A4 [cytosol] + H+ [cytosol] + NADPH [cytosol]
   Genes: DHRS2

1334. (No4)
   1.1067e-06 prot_Q9BUP3 [extracellular] + pmet_HMR_1098 [cytosol] -> 15-oxo-lipoxin A4 [cytosol] + H+ [cytosol] + NADPH [cytosol]
   Genes: HTATIP2

1335. (No5)
   0.15432 prot_Q8IZV5 [extracellular] + pmet_HMR_1098 [cytosol] -> 15-oxo-lipoxin A4 [cytosol] + H+ [cytosol] + NADPH [cytosol]
   Genes: RDH10

1336. (No6)
   1.1067e-06 prot_Q5I0G3 [extracellular] + pmet_HMR_1098 [cytosol] -> 15-oxo-lipoxin A4 [cytosol] + H+ [cytosol] + NADPH [cytosol]
   Genes: MDH1B

1337. (No7)
   1.1067e-06 prot_Q96NR8 [extracellular] + pmet_HMR_1098 [cytosol] -> 15-oxo-lipoxin A4 [cytosol] + H+ [cytosol] + NADPH [cytosol]
   Genes: RDH12

1338. (No8)
   1.1067e-06 prot_Q8N4T8 [extracellular] + pmet_HMR_1098 [cytosol] -> 15-oxo-lipoxin A4 [cytosol] + H+ [cytosol] + NADPH [cytosol]
   Genes: CBR4

1339. (No9)
   1.1067e-06 prot_Q13363 [extracellular] + pmet_HMR_1098 [cytosol] -> 15-oxo-lipoxin A4 [cytosol] + H+ [cytosol] + NADPH [cytosol]
   Genes: CTBP1

1340. (No10)
   1.1067e-06 prot_Q8NBN7 [extracellular] + pmet_HMR_1098 [cytosol] -> 15-oxo-lipoxin A4 [cytosol] + H+ [cytosol] + NADPH [cytosol]
   Genes: RDH13

1341. (No11)
   0.00054825 prot_Q9BUT1 [extracellular] + pmet_HMR_1098 [cytosol] -> 15-oxo-lipoxin A4 [cytosol] + H+ [cytosol] + NADPH [cytosol]
   Genes: BDH2

1342. (No12)
   1.1067e-06 prot_Q7Z5J1 [extracellular] + pmet_HMR_1098 [cytosol] -> 15-oxo-lipoxin A4 [cytosol] + H+ [cytosol] + NADPH [cytosol]
   Genes: HSD11B1L

1343. (No13)
   1.1067e-06 prot_Q8NEX9 [extracellular] + pmet_HMR_1098 [cytosol] -> 15-oxo-lipoxin A4 [cytosol] + H+ [cytosol] + NADPH [cytosol]
   Genes: SDR9C7

1344. (No14)
   0.013889 prot_Q8N3Y7 [extracellular] + pmet_HMR_1098 [cytosol] -> 15-oxo-lipoxin A4 [cytosol] + H+ [cytosol] + NADPH [cytosol]
   Genes: SDR16C5

1345. (No15)
   1.1067e-06 prot_P80365 [extracellular] + pmet_HMR_1098 [cytosol] -> 15-oxo-lipoxin A4 [cytosol] + H+ [cytosol] + NADPH [cytosol]
   Genes: HSD11B2

1346. (No16)
   1.1067e-06 prot_A6NKP2 [extracellular] + pmet_HMR_1098 [cytosol] -> 15-oxo-lipoxin A4 [cytosol] + H+ [cytosol] + NADPH [cytosol]
   Genes: SDR42E2

1347. (No17)
   1.1067e-06 prot_Q8WUS8 [extracellular] + pmet_HMR_1098 [cytosol] -> 15-oxo-lipoxin A4 [cytosol] + H+ [cytosol] + NADPH [cytosol]
   Genes: SDR42E1

1348. (No18)
   1.1067e-06 prot_Q9NZC7 [extracellular] + pmet_HMR_1098 [cytosol] -> 15-oxo-lipoxin A4 [cytosol] + H+ [cytosol] + NADPH [cytosol]
   Genes: WWOX

1349. (No19)
   0.00018275 prot_Q04828 [extracellular] + pmet_HMR_1098 [cytosol] -> 15-oxo-lipoxin A4 [cytosol] + H+ [cytosol] + NADPH [cytosol]
   Genes: AKR1C1

1350. (No20)
   9.812e-07 prot_P11766 [extracellular] + pmet_HMR_1098 [cytosol] -> 15-oxo-lipoxin A4 [cytosol] + H+ [cytosol] + NADPH [cytosol]
   Genes: ADH5

1351. (No21)
   1.1067e-06 prot_O60218 [extracellular] + pmet_HMR_1098 [cytosol] -> 15-oxo-lipoxin A4 [cytosol] + H+ [cytosol] + NADPH [cytosol]
   Genes: AKR1B10

1352. (No22)
   4.7893e-05 prot_Q8NBQ5 [extracellular] + pmet_HMR_1098 [cytosol] -> 15-oxo-lipoxin A4 [cytosol] + H+ [cytosol] + NADPH [cytosol]
   Genes: HSD17B11

1353. (No23)
   1.1067e-06 prot_P17516 [extracellular] + pmet_HMR_1098 [cytosol] -> 15-oxo-lipoxin A4 [cytosol] + H+ [cytosol] + NADPH [cytosol]
   Genes: AKR1C4

1354. (No24)
   4.7893e-05 prot_Q92506 [extracellular] + pmet_HMR_1098 [cytosol] -> 15-oxo-lipoxin A4 [cytosol] + H+ [cytosol] + NADPH [cytosol]
   Genes: HSD17B8

1355. (No25)
   4.7893e-05 prot_C9JRZ8 [extracellular] + pmet_HMR_1098 [cytosol] -> 15-oxo-lipoxin A4 [cytosol] + H+ [cytosol] + NADPH [cytosol]
   Genes: AKR1B15

1356. (No26)
   1.1067e-06 prot_Q9HBH5 [extracellular] + pmet_HMR_1098 [cytosol] -> 15-oxo-lipoxin A4 [cytosol] + H+ [cytosol] + NADPH [cytosol]
   Genes: RDH14

1357. (No1)
   13,14-dihydro-15-oxo-lipoxin A4 [cytosol] + H+ [cytosol] + NADPH [cytosol] + 5.5556e-06 prot_P15428 [extracellular] -> 13,14-dihydro-lipoxin A4 [cytosol] + NADP+ [cytosol]
   Genes: HPGD

1358. (reversible) (No1)
   13,14-dihydro-lipoxin A4 [cytosol] + NADP+ [cytosol] + 5.5556e-06 prot_P15428 [extracellular] -> 13,14-dihydro-15-oxo-lipoxin A4 [cytosol] + H+ [cytosol] + NADPH [cytosol]
   Genes: HPGD

1359. (reversible) (No2)
   0.0015753 prot_Q9H2F3 [extracellular] + pmet_HMR_1098_REV [cytosol] -> 13,14-dihydro-15-oxo-lipoxin A4 [cytosol] + NADP+ [cytosol]
   Genes: HSD3B7

1360. (reversible) (No3)
   1.5518e-06 prot_Q13268 [extracellular] + pmet_HMR_1098_REV [cytosol] -> 13,14-dihydro-15-oxo-lipoxin A4 [cytosol] + NADP+ [cytosol]
   Genes: DHRS2

1361. (reversible) (No4)
   1.5518e-06 prot_Q9BUP3 [extracellular] + pmet_HMR_1098_REV [cytosol] -> 13,14-dihydro-15-oxo-lipoxin A4 [cytosol] + NADP+ [cytosol]
   Genes: HTATIP2

1362. (reversible) (No5)
   0.50505 prot_Q8IZV5 [extracellular] + pmet_HMR_1098_REV [cytosol] -> 13,14-dihydro-15-oxo-lipoxin A4 [cytosol] + NADP+ [cytosol]
   Genes: RDH10

1363. (reversible) (No6)
   1.5518e-06 prot_Q5I0G3 [extracellular] + pmet_HMR_1098_REV [cytosol] -> 13,14-dihydro-15-oxo-lipoxin A4 [cytosol] + NADP+ [cytosol]
   Genes: MDH1B

1364. (reversible) (No7)
   1.5518e-06 prot_Q96NR8 [extracellular] + pmet_HMR_1098_REV [cytosol] -> 13,14-dihydro-15-oxo-lipoxin A4 [cytosol] + NADP+ [cytosol]
   Genes: RDH12

1365. (reversible) (No8)
   1.5518e-06 prot_Q8N4T8 [extracellular] + pmet_HMR_1098_REV [cytosol] -> 13,14-dihydro-15-oxo-lipoxin A4 [cytosol] + NADP+ [cytosol]
   Genes: CBR4

1366. (reversible) (No9)
   1.5518e-06 prot_Q13363 [extracellular] + pmet_HMR_1098_REV [cytosol] -> 13,14-dihydro-15-oxo-lipoxin A4 [cytosol] + NADP+ [cytosol]
   Genes: CTBP1

1367. (reversible) (No10)
   1.5518e-06 prot_Q8NBN7 [extracellular] + pmet_HMR_1098_REV [cytosol] -> 13,14-dihydro-15-oxo-lipoxin A4 [cytosol] + NADP+ [cytosol]
   Genes: RDH13

1368. (reversible) (No11)
   0.00054825 prot_Q9BUT1 [extracellular] + pmet_HMR_1098_REV [cytosol] -> 13,14-dihydro-15-oxo-lipoxin A4 [cytosol] + NADP+ [cytosol]
   Genes: BDH2

1369. (reversible) (No12)
   1.5518e-06 prot_Q7Z5J1 [extracellular] + pmet_HMR_1098_REV [cytosol] -> 13,14-dihydro-15-oxo-lipoxin A4 [cytosol] + NADP+ [cytosol]
   Genes: HSD11B1L

1370. (reversible) (No13)
   1.5518e-06 prot_Q8NEX9 [extracellular] + pmet_HMR_1098_REV [cytosol] -> 13,14-dihydro-15-oxo-lipoxin A4 [cytosol] + NADP+ [cytosol]
   Genes: SDR9C7

1371. (reversible) (No14)
   0.013889 prot_Q8N3Y7 [extracellular] + pmet_HMR_1098_REV [cytosol] -> 13,14-dihydro-15-oxo-lipoxin A4 [cytosol] + NADP+ [cytosol]
   Genes: SDR16C5

1372. (reversible) (No15)
   1.5518e-06 prot_P80365 [extracellular] + pmet_HMR_1098_REV [cytosol] -> 13,14-dihydro-15-oxo-lipoxin A4 [cytosol] + NADP+ [cytosol]
   Genes: HSD11B2

1373. (reversible) (No16)
   1.5518e-06 prot_A6NKP2 [extracellular] + pmet_HMR_1098_REV [cytosol] -> 13,14-dihydro-15-oxo-lipoxin A4 [cytosol] + NADP+ [cytosol]
   Genes: SDR42E2

1374. (reversible) (No17)
   1.5518e-06 prot_Q8WUS8 [extracellular] + pmet_HMR_1098_REV [cytosol] -> 13,14-dihydro-15-oxo-lipoxin A4 [cytosol] + NADP+ [cytosol]
   Genes: SDR42E1

1375. (reversible) (No18)
   1.5518e-06 prot_Q9NZC7 [extracellular] + pmet_HMR_1098_REV [cytosol] -> 13,14-dihydro-15-oxo-lipoxin A4 [cytosol] + NADP+ [cytosol]
   Genes: WWOX

1376. (reversible) (No19)
   0.00019425 prot_Q04828 [extracellular] + pmet_HMR_1098_REV [cytosol] -> 13,14-dihydro-15-oxo-lipoxin A4 [cytosol] + NADP+ [cytosol]
   Genes: AKR1C1

1377. (reversible) (No20)
   5.7774e-08 prot_P11766 [extracellular] + pmet_HMR_1098_REV [cytosol] -> 13,14-dihydro-15-oxo-lipoxin A4 [cytosol] + NADP+ [cytosol]
   Genes: ADH5

1378. (reversible) (No21)
   1.5518e-06 prot_O60218 [extracellular] + pmet_HMR_1098_REV [cytosol] -> 13,14-dihydro-15-oxo-lipoxin A4 [cytosol] + NADP+ [cytosol]
   Genes: AKR1B10

1379. (reversible) (No22)
   4.7893e-05 prot_Q8NBQ5 [extracellular] + pmet_HMR_1098_REV [cytosol] -> 13,14-dihydro-15-oxo-lipoxin A4 [cytosol] + NADP+ [cytosol]
   Genes: HSD17B11

1380. (reversible) (No23)
   0.0036075 prot_P17516 [extracellular] + pmet_HMR_1098_REV [cytosol] -> 13,14-dihydro-15-oxo-lipoxin A4 [cytosol] + NADP+ [cytosol]
   Genes: AKR1C4

1381. (reversible) (No24)
   4.7893e-05 prot_Q92506 [extracellular] + pmet_HMR_1098_REV [cytosol] -> 13,14-dihydro-15-oxo-lipoxin A4 [cytosol] + NADP+ [cytosol]
   Genes: HSD17B8

1382. (reversible) (No25)
   4.7893e-05 prot_C9JRZ8 [extracellular] + pmet_HMR_1098_REV [cytosol] -> 13,14-dihydro-15-oxo-lipoxin A4 [cytosol] + NADP+ [cytosol]
   Genes: AKR1B15

1383. (reversible) (No26)
   1.5518e-06 prot_Q9HBH5 [extracellular] + pmet_HMR_1098_REV [cytosol] -> 13,14-dihydro-15-oxo-lipoxin A4 [cytosol] + NADP+ [cytosol]
   Genes: RDH14

1384. (arm)
   5-oxo-6-trans-LTB4 + H+ + NADPH -> pmet_HMR_1146  (cytosol)
   Genes: DHRS4 or CBR1 or CBR3

1385. (No1)
   1.5518e-06 prot_Q9BTZ2 [extracellular] + pmet_HMR_1146 [cytosol] -> 6-trans-LTB4 [cytosol] + NADP+ [cytosol]
   Genes: DHRS4

1386. (reversible) (arm)
   6-trans-LTB4 + NADP+ -> pmet_HMR_1146_REV  (cytosol)
   Genes: DHRS4 or CBR1 or CBR3

1387. (reversible) (No1)
   1.1431e-06 prot_Q9BTZ2 [extracellular] + pmet_HMR_1146_REV [cytosol] -> 5-oxo-6-trans-LTB4 [cytosol] + H+ [cytosol] + NADPH [cytosol]
   Genes: DHRS4

1388. (arm)
   5-oxo-6-trans-LTB4 + H+ + NADPH -> pmet_HMR_1149  (cytosol)
   Genes: CYP3A43 or CYP2D6 or CYP3A5 or CYP2C18 or CYP2E1 or CYP2J2 or CYP19A1 or CYP1B1 or CYP2C9 or CYP2C8 or CYP1A1 or CYP1A2 or CYP4B1 or CYP2U1 or CYP3A4 or CYP3A7 or CYP2S1 or CYP4F11 or CYP4Z1 or CYP4F12 or CYP4X1 or CYP4F8 or CYP2B6 or CYP2F1 or CYP2A13 or CYP2A7 or CYP2A6 or CYP3A7-CYP3A51P

1389. (No1)
   2.1786e-05 prot_Q9HB55 [extracellular] + pmet_HMR_1149 [cytosol] -> 6,7-dihydro-5-oxo-LTB4 [cytosol] + NADP+ [cytosol]
   Genes: CYP3A43

1390. (arm)
   6,7-dihydro-5-oxo-LTB4 + H+ + NADPH -> pmet_HMR_1153  (cytosol)
   Genes: CYP3A43 or CYP2D6 or CYP3A5 or CYP2C18 or CYP2E1 or CYP2J2 or CYP19A1 or CYP1B1 or CYP2C9 or CYP2C8 or CYP1A1 or CYP1A2 or CYP4B1 or CYP2U1 or CYP3A4 or CYP3A7 or CYP2C19 or CYP2S1 or CYP4F11 or CYP4Z1 or CYP4F12 or CYP4X1 or CYP4F8 or CYP2B6 or CYP2F1 or CYP2A13 or CYP2A7 or CYP2A6 or CYP3A7-CYP3A51P

1391. (No1)
   2.1786e-05 prot_Q9HB55 [extracellular] + pmet_HMR_1153 [cytosol] -> 6,7-dihydro-LTB4 [cytosol] + NADP+ [cytosol]
   Genes: CYP3A43

1392. (reversible) (arm)
   6,7-dihydro-LTB4 + NADP+ -> pmet_HMR_1153_REV  (cytosol)
   Genes: CYP3A43 or CYP2D6 or CYP3A5 or CYP2C18 or CYP2E1 or CYP2J2 or CYP19A1 or CYP1B1 or CYP2C9 or CYP2C8 or CYP1A1 or CYP1A2 or CYP4B1 or CYP2U1 or CYP3A4 or CYP3A7 or CYP2C19 or CYP2S1 or CYP4F11 or CYP4Z1 or CYP4F12 or CYP4X1 or CYP4F8 or CYP2B6 or CYP2F1 or CYP2A13 or CYP2A7 or CYP2A6 or CYP3A7-CYP3A51P

1393. (reversible) (No1)
   2.2694e-06 prot_Q9HB55 [extracellular] + pmet_HMR_1153_REV [cytosol] -> 6,7-dihydro-5-oxo-LTB4 [cytosol] + H+ [cytosol] + NADPH [cytosol]
   Genes: CYP3A43

1394. (reversible) (arm)
   6,7-dihydro-5-oxo-LTB4 + NADP+ -> pmet_HMR_1149_REV  (cytosol)
   Genes: CYP3A43 or CYP2D6 or CYP3A5 or CYP2C18 or CYP2E1 or CYP2J2 or CYP19A1 or CYP1B1 or CYP2C9 or CYP2C8 or CYP1A1 or CYP1A2 or CYP4B1 or CYP2U1 or CYP3A4 or CYP3A7 or CYP2S1 or CYP4F11 or CYP4Z1 or CYP4F12 or CYP4X1 or CYP4F8 or CYP2B6 or CYP2F1 or CYP2A13 or CYP2A7 or CYP2A6 or CYP3A7-CYP3A51P

1395. (reversible) (No1)
   2.2694e-06 prot_Q9HB55 [extracellular] + pmet_HMR_1149_REV [cytosol] -> 5-oxo-6-trans-LTB4 [cytosol] + H+ [cytosol] + NADPH [cytosol]
   Genes: CYP3A43

1396. (reversible) (No2)
   2.2694e-06 prot_P10635 [extracellular] + pmet_HMR_1149_REV [cytosol] -> 5-oxo-6-trans-LTB4 [cytosol] + H+ [cytosol] + NADPH [cytosol]
   Genes: CYP2D6

1397. (reversible) (No3)
   2.2694e-06 prot_P20815 [extracellular] + pmet_HMR_1149_REV [cytosol] -> 5-oxo-6-trans-LTB4 [cytosol] + H+ [cytosol] + NADPH [cytosol]
   Genes: CYP3A5

1398. (reversible) (No4)
   2.2694e-06 prot_P33260 [extracellular] + pmet_HMR_1149_REV [cytosol] -> 5-oxo-6-trans-LTB4 [cytosol] + H+ [cytosol] + NADPH [cytosol]
   Genes: CYP2C18

1399. (reversible) (No5)
   6.5669e-06 prot_P05181 [extracellular] + pmet_HMR_1149_REV [cytosol] -> 5-oxo-6-trans-LTB4 [cytosol] + H+ [cytosol] + NADPH [cytosol]
   Genes: CYP2E1

1400. (reversible) (No6)
   2.2694e-06 prot_P51589 [extracellular] + pmet_HMR_1149_REV [cytosol] -> 5-oxo-6-trans-LTB4 [cytosol] + H+ [cytosol] + NADPH [cytosol]
   Genes: CYP2J2

1401. (reversible) (No7)
   5.3163e-06 prot_P11511 [extracellular] + pmet_HMR_1149_REV [cytosol] -> 5-oxo-6-trans-LTB4 [cytosol] + H+ [cytosol] + NADPH [cytosol]
   Genes: CYP19A1

1402. (reversible) (No8)
   2.2694e-06 prot_Q16678 [extracellular] + pmet_HMR_1149_REV [cytosol] -> 5-oxo-6-trans-LTB4 [cytosol] + H+ [cytosol] + NADPH [cytosol]
   Genes: CYP1B1

1403. (reversible) (No9)
   6.5669e-06 prot_P11712 [extracellular] + pmet_HMR_1149_REV [cytosol] -> 5-oxo-6-trans-LTB4 [cytosol] + H+ [cytosol] + NADPH [cytosol]
   Genes: CYP2C9